Biosynthesis of secondary metabolites - Bacillus sp. PGP15
KEGG pathway bapp01110
Organism: Bacillus sp. PGP15 (Prokaryotes > Bacteria > Bacilli > Bacillus)
Projected from a reference pathway through KEGG orthologs, so not all of it need apply to this organism.
Only part of this genome's gene assignments is listed here.
Class: Pathway map

Histidine biosynthesis, PRPP => histidine (module M00026, complete in this genome)
(1) 5-Phospho-alpha-D-ribose 1-diphosphate <=> 1-(5-Phospho-D-ribosyl)-ATP. 1-(5-Phospho-D-ribosyl)-ATP + Diphosphate <=> ATP + 5-Phospho-alpha-D-ribose 1-diphosphate (R01071, EC 2.4.2.17). Catalysed by ATP phosphoribosyltransferase regulatory subunit: hisZ (MU858_07045).
(2) 1-(5-Phospho-D-ribosyl)-ATP <=> Phosphoribosyl-AMP. 1-(5-Phospho-D-ribosyl)-ATP + H2O <=> Phosphoribosyl-AMP + Diphosphate (R04035, EC 3.6.1.31). Catalysed by phosphoribosyl-ATP pyrophosphohydrolase: hisI (MU858_07085).
(3) Phosphoribosyl-AMP <=> 5-(5-Phospho-D-ribosylaminoformimino)-1-(5-phosphoribosyl)-imidazole-4-carboxamide. Reaction R04037.
(4) 5-(5-Phospho-D-ribosylaminoformimino)-1-(5-phosphoribosyl)-imidazole-4-carboxamide <=> N-(5'-Phospho-D-1'-ribulosylformimino)-5-amino-1-(5''-phospho-D-ribosyl)-4-imidazolecarboxamide. Reaction R04640.
(5) N-(5'-Phospho-D-1'-ribulosylformimino)-5-amino-1-(5''-phospho-D-ribosyl)-4-imidazolecarboxamide <=> D-erythro-1-(Imidazol-4-yl)glycerol 3-phosphate. Reaction R04558.
(6) D-erythro-1-(Imidazol-4-yl)glycerol 3-phosphate <=> 3-(Imidazol-4-yl)-2-oxopropyl phosphate. Reaction R03457.
(7) 3-(Imidazol-4-yl)-2-oxopropyl phosphate <=> L-Histidinol phosphate. L-Histidinol phosphate + 2-Oxoglutarate <=> 3-(Imidazol-4-yl)-2-oxopropyl phosphate + L-Glutamate (R03243, EC 2.6.1.9). Catalysed by histidinol-phosphate aminotransferase: hisC (MU858_07620), hisC (MU858_14535).
(8) L-Histidinol phosphate <=> L-Histidinol. Reaction R03013.
(9) L-Histidinol <=> L-Histidinal. L-Histidinol + NAD+ <=> L-Histidinal + NADH + H+ (R03012, EC 1.1.1.23). Catalysed by histidinol dehydrogenase: hisD (MU858_07055).
(10) L-Histidinal <=> L-Histidine. L-Histidinal + H2O + NAD+ <=> L-Histidine + NADH + H+ (R01163, EC 1.1.1.23). Catalysed by histidinol dehydrogenase: hisD.

Cysteine biosynthesis, serine => cysteine (module M00021, complete in this genome)
(1) L-Serine <=> O-Acetyl-L-serine. L-Serine + Acetyl-CoA <=> O-Acetyl-L-serine + CoA (R00586, EC 2.3.1.30). Catalysed by serine O-acetyltransferase: cysE (MU858_00560).
(2) O-Acetyl-L-serine + Hydrogen sulfide <=> L-Cysteine. O-Acetyl-L-serine + Hydrogen sulfide <=> L-Cysteine + Acetate (R00897, EC 2.5.1.47). Catalysed by cysteine synthase: cysK (MU858_00385), cysK (MU858_08880).

Heme biosynthesis, plants and bacteria, glutamate => heme (module M00121, partly present)
(1) L-Glutamate <=> L-Glutamyl-tRNA(Glu). Reaction R05578.
(2) L-Glutamyl-tRNA(Glu) <=> (S)-4-Amino-5-oxopentanoate. L-Glutamyl-tRNA(Glu) + NADPH + H+ <=> (S)-4-Amino-5-oxopentanoate + tRNA(Glu) + NADP+ (R04109, EC 1.2.1.70). Catalysed by glutamyl-tRNA reductase: hemA (MU858_22695).
(3) (S)-4-Amino-5-oxopentanoate <=> 5-Aminolevulinate. Reaction R02272.
(4) 5-Aminolevulinate <=> Porphobilinogen. 2 5-Aminolevulinate <=> Porphobilinogen + 2 H2O (R00036, EC 4.2.1.24). Catalysed by porphobilinogen synthase: hemB (MU858_22675).
(5) Porphobilinogen <=> Hydroxymethylbilane. 4 Porphobilinogen + H2O <=> Hydroxymethylbilane + 4 Ammonia (R00084, EC 2.5.1.61). Catalysed by hydroxymethylbilane synthase: hemC (MU858_22685).
(6) Hydroxymethylbilane <=> Uroporphyrinogen III. Hydroxymethylbilane <=> Uroporphyrinogen III + H2O (R03165, EC 4.2.1.75). Catalysed by uroporphyrinogen-III synthase: hemD (MU858_22680).
(7) Uroporphyrinogen III <=> Coproporphyrinogen III. Uroporphyrinogen III <=> Coproporphyrinogen III + 4 CO2 (R03197, EC 4.1.1.37). Catalysed by uroporphyrinogen decarboxylase: hemE (MU858_05495).
(8) Coproporphyrinogen III <=> Protoporphyrinogen IX. Reaction R03220 or R06895.
(9) Protoporphyrinogen IX => Protoporphyrin. Reaction R03222 or R09489 or R12605.
(10) Protoporphyrin <=> Heme. Reaction R00310.

Ornithine-ammonia cycle (module M00978, partly present)
(1) Ammonia <=> L-Glutamine. ATP + L-Glutamate + Ammonia <=> ADP + Orthophosphate + L-Glutamine (R00253, EC 6.3.1.2). Catalysed by glutamine synthetase: glnA (MU858_18560).
(2) L-Glutamine <=> Carbamoyl phosphate. 2 ATP + L-Glutamine + HCO3- + H2O <=> 2 ADP + Orthophosphate + L-Glutamate + Carbamoyl phosphate (R00575, EC 6.3.5.5). Catalysed by carbamoyl-phosphate synthase large subunit: carB (MU858_19490).
(3) Carbamoyl phosphate <=> L-Citrulline. Carbamoyl phosphate + L-Ornithine <=> Orthophosphate + L-Citrulline (R01398, EC 2.1.3.3). Catalysed by ornithine carbamoyltransferase: argF (MU858_02095), argF (MU858_20750).
(4) L-Citrulline <=> N-(L-Arginino)succinate. ATP + L-Citrulline + L-Aspartate <=> AMP + Diphosphate + N-(L-Arginino)succinate (R01954, EC 6.3.4.5). Catalysed by argininosuccinate synthase: argG (MU858_23560).
(5) N-(L-Arginino)succinate <=> L-Arginine. N-(L-Arginino)succinate <=> Fumarate + L-Arginine (R01086, EC 4.3.2.1). Catalysed by argininosuccinate lyase: argH (MU858_17790), argH (MU858_23555).
(6) L-Arginine <=> CO2 + Ammonia. Reaction R13308.

C10-C20 isoprenoid biosynthesis, bacteria (module M00364, partly present)
(1) Dimethylallyl diphosphate + Isopentenyl diphosphate <=> Geranyl diphosphate. Dimethylallyl diphosphate + Isopentenyl diphosphate <=> Diphosphate + Geranyl diphosphate (R01658, EC 2.5.1.1). Catalysed by geranylgeranyl diphosphate synthase, type II: ispA (MU858_20975).
(2) Geranyl diphosphate + Isopentenyl diphosphate <=> trans,trans-Farnesyl diphosphate. Geranyl diphosphate + Isopentenyl diphosphate <=> Diphosphate + trans,trans-Farnesyl diphosphate (R02003, EC 2.5.1.10). Catalysed by geranylgeranyl diphosphate synthase, type II: ispA.
(3) trans,trans-Farnesyl diphosphate + Isopentenyl diphosphate <=> Geranylgeranyl diphosphate. trans,trans-Farnesyl diphosphate + Isopentenyl diphosphate <=> Diphosphate + Geranylgeranyl diphosphate (R02061, EC 2.5.1.29). Catalysed by geranylgeranyl diphosphate synthase, type II: ispA.

Pantothenate biosynthesis, valine/L-aspartate => pantothenate (module M00119, partly present)
(1) L-Valine <=> 3-Methyl-2-oxobutanoic acid. Reaction R01214.
(2) 3-Methyl-2-oxobutanoic acid <=> 2-Dehydropantoate. Reaction R01226.
(3) 2-Dehydropantoate <=> (R)-Pantoate. (R)-Pantoate + NADP+ <=> 2-Dehydropantoate + NADPH + H+ (R02472, EC 1.1.1.169). Catalysed by 2-dehydropantoate 2-reductase: panE (MU858_09105), panE (MU858_19660).
(4) New starting compound: L-Aspartate <=> beta-Alanine. L-Aspartate <=> beta-Alanine + CO2 (R00489, EC 4.1.1.11). Catalysed by aspartate 1-decarboxylase: panD (MU858_07735).
(5) (R)-Pantoate + beta-Alanine <=> Pantothenate. ATP + (R)-Pantoate + beta-Alanine <=> AMP + Diphosphate + Pantothenate (R02473, EC 6.3.2.1). Catalysed by pantoate--beta-alanine ligase: panC (MU858_07730).

Further reactions
(1R,6R)-6-Hydroxy-2-succinylcyclohexa-2,4-diene-1-carboxylate <=> 2-Succinylbenzoate. 2-Succinylbenzoate + H2O <=> (1R,6R)-6-Hydroxy-2-succinylcyclohexa-2,4-diene-1-carboxylate (R04031, EC 4.2.1.113). Catalysed by o-succinylbenzoate synthase: menC (MU858_24710).
Pyruvate <=> (S)-2-Acetolactate. (S)-2-Acetolactate + CO2 <=> 2 Pyruvate (R00226, EC 2.2.1.6). Catalysed by acetolactate synthase I/III small subunit: ilvN (MU858_07015).
2-Oxobutanoate <=> (S)-2-Aceto-2-hydroxybutanoate. Pyruvate + 2-Oxobutanoate <=> (S)-2-Aceto-2-hydroxybutanoate + CO2 (R08648, EC 2.2.1.6). Catalysed by acetolactate synthase I/III small subunit: ilvN.
Glycolate + Oxygen <=> Glyoxylate + Hydrogen peroxide (R00475, EC 1.1.3.15). Catalysed by glycolate dehydrogenase FAD-linked subunit: glcD (MU858_06510).
Glycine <=> Ammonia. Glycine + Tetrahydrofolate + NAD+ <=> 5,10-Methylenetetrahydrofolate + Ammonia + CO2 + NADH + H+ (R01221, EC 1.4.1.27). Catalysed by dihydrolipoyl dehydrogenase: lpdA (MU858_13385), lpdA (MU858_19905), lpdA (MU858_20900); glycine cleavage system T protein (aminomethyltransferase): gcvT (MU858_21225).
GTP <=> 2,5-Diamino-6-(5-phospho-D-ribosylamino)pyrimidin-4(3H)-one. GTP + 4 H2O <=> Formate + 2,5-Diamino-6-(5-phospho-D-ribosylamino)pyrimidin-4(3H)-one + 2 Orthophosphate (R00425, EC 3.5.4.25). Catalysed by 3,4-dihydroxy 2-butanone 4-phosphate synthase / GTP cyclohydrolase II: ribBA (MU858_20660).
D-Ribulose 5-phosphate <=> L-3,4-Dihydroxybutan-2-one 4-phosphate. D-Ribulose 5-phosphate <=> L-3,4-Dihydroxybutan-2-one 4-phosphate + Formate (R07281, EC 4.1.99.12). Catalysed by 3,4-dihydroxy 2-butanone 4-phosphate synthase / GTP cyclohydrolase II: ribBA.
5-Amino-6-(1-D-ribitylamino)uracil + L-3,4-Dihydroxybutan-2-one 4-phosphate <=> 6,7-Dimethyl-8-(D-ribityl)lumazine. 5-Amino-6-(1-D-ribitylamino)uracil + L-3,4-Dihydroxybutan-2-one 4-phosphate <=> 6,7-Dimethyl-8-(D-ribityl)lumazine + 2 H2O + Orthophosphate (R04457, EC 2.5.1.78). Catalysed by 6,7-dimethyl-8-ribityllumazine synthase: ribH (MU858_20665).
6,7-Dimethyl-8-(D-ribityl)lumazine <=> Riboflavin. 2 6,7-Dimethyl-8-(D-ribityl)lumazine <=> Riboflavin + 5-Amino-6-(1-D-ribitylamino)uracil (R00066, EC 2.5.1.9). Catalysed by riboflavin synthase: ribE (MU858_20655).
D-Mannose 6-phosphate <=> D-Mannose 1-phosphate (R01818, EC 5.4.2.8). Catalysed by mannose-1-phosphate guanylyltransferase / phosphomannomutase: MU858_21720.
D-Mannose 1-phosphate <=> GDP-mannose. GTP + D-Mannose 1-phosphate <=> Diphosphate + GDP-mannose (R00885, EC 2.7.7.13). Catalysed by mannose-1-phosphate guanylyltransferase / phosphomannomutase: MU858_21720.
2-C-Methyl-D-erythritol 2,4-cyclodiphosphate <=> 1-Hydroxy-2-methyl-2-butenyl 4-diphosphate. 2-C-Methyl-D-erythritol 2,4-cyclodiphosphate + 2 Reduced ferredoxin <=> 1-Hydroxy-2-methyl-2-butenyl 4-diphosphate + H2O + 2 Oxidized ferredoxin (R08689, EC 1.17.7.1). Catalysed by (E)-4-hydroxy-3-methylbut-2-enyl-diphosphate synthase: ispG (MU858_21780).
2-C-Methyl-D-erythritol 2,4-cyclodiphosphate <=> 1-Hydroxy-2-methyl-2-butenyl 4-diphosphate. 1-Hydroxy-2-methyl-2-butenyl 4-diphosphate + H2O + Oxidized flavodoxin <=> 2-C-Methyl-D-erythritol 2,4-cyclodiphosphate + Reduced flavodoxin (R10859, EC 1.17.7.3). Catalysed by (E)-4-hydroxy-3-methylbut-2-enyl-diphosphate synthase: ispG.
Uroporphyrinogen III <=> Precorrin 2. 2 S-Adenosyl-L-methionine + Uroporphyrinogen III <=> 2 S-Adenosyl-L-homocysteine + Precorrin 2 (R03194, EC 2.1.1.107). Catalysed by uroporphyrin-III C-methyltransferase: cobA (MU858_07155).
Anthraniloyl-CoA <=> 2-Methylquinolin-4-ol. Anthraniloyl-CoA + 2 Malonyl-CoA <=> 2-Methylquinolin-4-ol + 3 CO2 + 3 CoA (R12049, EC 2.3.1.-). Catalysed by acyl carrier protein: acpP (MU858_19305).
L-Methionine <=> S-Adenosyl-L-methionine. Orthophosphate + Diphosphate + S-Adenosyl-L-methionine <=> ATP + L-Methionine + H2O (R00177, EC 2.5.1.6). Catalysed by S-adenosylmethionine synthetase: metK (MU858_24275).
(2S,4S)-4-Hydroxy-2,3,4,5-tetrahydrodipicolinate <=> 2,3,4,5-Tetrahydrodipicolinate. 2,3,4,5-Tetrahydrodipicolinate + NAD+ + H2O <=> (2S,4S)-4-Hydroxy-2,3,4,5-tetrahydrodipicolinate + NADH + H+ (R04198, EC 1.17.1.8). Catalysed by 4-hydroxy-tetrahydrodipicolinate reductase: dapB (MU858_07690).
(2S,4S)-4-Hydroxy-2,3,4,5-tetrahydrodipicolinate <=> 2,3,4,5-Tetrahydrodipicolinate. 2,3,4,5-Tetrahydrodipicolinate + NADP+ + H2O <=> (2S,4S)-4-Hydroxy-2,3,4,5-tetrahydrodipicolinate + NADPH + H+ (R04199, EC 1.17.1.8). Catalysed by 4-hydroxy-tetrahydrodipicolinate reductase: dapB.
LL-2,6-Diaminoheptanedioate <=> meso-2,6-Diaminoheptanedioate (R02735, EC 5.1.1.7). Catalysed by diaminopimelate epimerase: dapF (MU858_25145).
2-Dehydro-3-deoxy-D-arabino-heptonate 7-phosphate <=> 3-Dehydroquinate. 2-Dehydro-3-deoxy-D-arabino-heptonate 7-phosphate <=> 3-Dehydroquinate + Orthophosphate (R03083, EC 4.2.3.4). Catalysed by 3-dehydroquinate synthase: aroB (MU858_07615).
3-Dehydroquinate <=> 3-Dehydroshikimate. 3-Dehydroquinate <=> 3-Dehydroshikimate + H2O (R03084, EC 4.2.1.10). Catalysed by 3-dehydroquinate dehydratase II: aroQ (MU858_21080).
Acetyl-CoA + Oxaloacetate <=> Citrate. Citrate + CoA <=> Acetyl-CoA + H2O + Oxaloacetate (R00351, EC 2.3.3.5). Catalysed by 2-methylcitrate synthase: citZ (MU858_23365).
Isocitrate <=> Glyoxylate. Isocitrate <=> Succinate + Glyoxylate (R00479, EC 4.1.3.1). Catalysed by isocitrate/methylisocitrate lyase: aceA (MU858_05720).
D-Glucose 1-phosphate <=> ADP-glucose. ATP + D-Glucose 1-phosphate <=> Diphosphate + ADP-glucose (R00948, EC 2.7.7.27). Catalysed by glucose-1-phosphate adenylyltransferase: glgD (MU858_24780), glgC (MU858_24785).
ADP-glucose <=> Amylose. ADP-glucose + Amylose <=> ADP + Amylose (R02421, EC 2.4.1.21). Catalysed by starch synthase: glgA (MU858_24775).
Chorismate <=> Anthranilate. Chorismate + Ammonia <=> Anthranilate + Pyruvate + H2O (R00985, EC 4.1.3.27). Catalysed by anthranilate synthase component I: trpE (MU858_06250).
Chorismate <=> Anthranilate. Chorismate + L-Glutamine <=> Anthranilate + Pyruvate + L-Glutamate (R00986, EC 4.1.3.27). Catalysed by anthranilate synthase component I: trpE.
L-Homoserine <=> O-Phospho-L-homoserine. ATP + L-Homoserine <=> ADP + O-Phospho-L-homoserine (R01771, EC 2.7.1.39). Catalysed by homoserine kinase: thrB (MU858_09575).
dTDP-glucose <=> dTDP-4-oxo-6-deoxy-D-glucose. dTDP-glucose <=> dTDP-4-oxo-6-deoxy-D-glucose + H2O (R06513, EC 4.2.1.46). Catalysed by dTDP-glucose 4,6-dehydratase: rfbB (MU858_06165).
Phenylpyruvate <=> L-Phenylalanine. L-Phenylalanine + 2-Oxoglutarate <=> Phenylpyruvate + L-Glutamate (R00694, EC 2.6.1.1, 2.6.1.9). Catalysed by aspartate aminotransferase: aspB (MU858_07755); histidinol-phosphate aminotransferase: hisC.
alpha-Isopropylmalate <=> 2-Isopropylmaleate. alpha-Isopropylmalate <=> 2-Isopropylmaleate + H2O (R03968, EC 4.2.1.33). Catalysed by 3-isopropylmalate/(R)-2-methylmalate dehydratase small subunit: leuD (MU858_07040).
(2R,3S)-3-Isopropylmalate <=> 2-Isopropylmaleate. (2R,3S)-3-Isopropylmalate <=> 2-Isopropylmaleate + H2O (R04001, EC 4.2.1.33). Catalysed by 3-isopropylmalate/(R)-2-methylmalate dehydratase small subunit: leuD.
(2R,3S)-3-Isopropylmalate <=> (2S)-2-Isopropyl-3-oxosuccinate. (2R,3S)-3-Isopropylmalate + NAD+ <=> (2S)-2-Isopropyl-3-oxosuccinate + NADH + H+ (R04426, EC 1.1.1.85). Catalysed by 3-isopropylmalate dehydrogenase: leuB (MU858_07030).
N8,N'8-Citryl-bis(spermidine) => N1-(3,4-Dihydroxybenzoyl)-N8,N'8-citryl-bis(spermidine). N8,N'8-Citryl-bis(spermidine) + 3,4-Dihydroxybenzoyl-[aryl-carrier protein] <=> N1-(3,4-Dihydroxybenzoyl)-N8,N'8-citryl-bis(spermidine) + Aryl-carrier protein (R12600). Catalysed by petrobactin synthase: asbE (MU858_09640).
N-Citryl-spermidine + 3,4-Dihydroxybenzoyl-[aryl-carrier protein] => N1-(3,4-Dihydroxybenzoyl)-N8-citryl spermidine. N-Citryl-spermidine + 3,4-Dihydroxybenzoyl-[aryl-carrier protein] <=> N1-(3,4-Dihydroxybenzoyl)-N8-citryl spermidine + Aryl-carrier protein (R12597). Catalysed by petrobactin synthase: asbE.
N1-(3,4-Dihydroxybenzoyl)-N8,N'8-citryl-bis(spermidine) => Petrobactin. N1-(3,4-Dihydroxybenzoyl)-N8,N'8-citryl-bis(spermidine) + 3,4-Dihydroxybenzoyl-[aryl-carrier protein] <=> Petrobactin + Aryl-carrier protein (R12601). Catalysed by petrobactin synthase: asbE.
Acetyl-CoA <=> Malonyl-CoA. ATP + Acetyl-CoA + HCO3- <=> ADP + Orthophosphate + Malonyl-CoA (R00742, EC 6.4.1.2). Catalysed by acetyl-CoA carboxylase carboxyl transferase subunit beta: accD (MU858_23400).
Malonyl-CoA <=> Dodecanoyl-[acyl-carrier protein]. Malonyl-CoA + Acetyl-CoA <=> Dodecanoyl-[acyl-carrier protein] (R11671). Catalysed by enoyl-[acyl-carrier protein] reductase I: fabI (MU858_06175).
L-Aspartate <=> Oxaloacetate. L-Aspartate + 2-Oxoglutarate <=> Oxaloacetate + L-Glutamate (R00355, EC 2.6.1.1). Catalysed by aspartate aminotransferase: aspB.
Pyruvate <=> Acetyl-CoA. Pyruvate + CoA + NAD+ <=> Acetyl-CoA + CO2 + NADH + H+ (R00209, EC 1.2.1.104). Catalysed by pyruvate dehydrogenase E1 component subunit beta: pdhB (MU858_19915); dihydrolipoyl dehydrogenase: lpdA.
L-Tyrosine <=> 3-(4-Hydroxyphenyl)pyruvate. L-Tyrosine + H2O + Oxygen <=> 3-(4-Hydroxyphenyl)pyruvate + Ammonia + Hydrogen peroxide (R00729, EC 1.4.3.2). Catalysed by L-amino-acid oxidase: MU858_09810.
L-Tyrosine <=> 3-(4-Hydroxyphenyl)pyruvate. L-Tyrosine + 2-Oxoglutarate <=> 3-(4-Hydroxyphenyl)pyruvate + L-Glutamate (R00734, EC 2.6.1.1, 2.6.1.9). Catalysed by aspartate aminotransferase: aspB; histidinol-phosphate aminotransferase: hisC.
2-Oxoglutarate <=> Succinyl-CoA. 2-Oxoglutarate + CoA + NAD+ <=> Succinyl-CoA + CO2 + NADH + H+ (R08549, EC 1.2.1.105). Catalysed by 2-oxoglutarate dehydrogenase E1 component: odhA (MU858_06360); dihydrolipoyl dehydrogenase: lpdA; 2-oxoglutarate dehydrogenase E2 component (dihydrolipoamide succinyltransferase): odhB (MU858_06355).
L-Glutamate <=> L-Glutamyl 5-phosphate. ATP + L-Glutamate <=> ADP + L-Glutamyl 5-phosphate (R00239, EC 2.7.2.11). Catalysed by glutamate 5-kinase: proB (MU858_14700).
N-Acetyl-L-glutamate <=> N-Acetyl-L-glutamate 5-phosphate. ATP + N-Acetyl-L-glutamate <=> ADP + N-Acetyl-L-glutamate 5-phosphate (R02649, EC 2.7.2.8). Catalysed by acetylglutamate kinase: argB (MU858_20760).
Uroporphyrinogen I <=> Coproporphyrinogen I. Uroporphyrinogen I <=> Coproporphyrinogen I + 4 CO2 (R04972, EC 4.1.1.37). Catalysed by uroporphyrinogen decarboxylase: hemE.
Heme <=> Heme O. Heme + H2O + trans,trans-Farnesyl diphosphate <=> Heme O + Diphosphate (R07411, EC 2.5.1.141). Catalysed by heme o synthase: ctaB (MU858_19780).
L-Serine <=> Pyruvate. L-Serine <=> Pyruvate + Ammonia (R00220, EC 4.3.1.19). Catalysed by threonine dehydratase: ilvA (MU858_08980), tdcB (MU858_12190).
O-Phospho-L-serine <=> 3-Phosphonooxypyruvate. O-Phospho-L-serine + 2-Oxoglutarate <=> 3-Phosphonooxypyruvate + L-Glutamate (R04173, EC 2.6.1.52). Catalysed by phosphoserine aminotransferase: serC (MU858_16380).
L-Cystathionine <=> L-Homocysteine. L-Cystathionine + H2O <=> L-Homocysteine + Ammonia + Pyruvate (R01286, EC 4.4.1.13). Catalysed by cysteine-S-conjugate beta-lyase: metC (MU858_21670).
L-Homocysteine <=> L-Methionine. 5-Methyltetrahydropteroyltri-L-glutamate + L-Homocysteine <=> Tetrahydropteroyltri-L-glutamate + L-Methionine (R04405, EC 2.1.1.14). Catalysed by 5-methyltetrahydropteroyltriglutamate--homocysteine methyltransferase: metE (MU858_20090).
L-Homocysteine <=> L-Methionine. S-Methyl-L-methionine + L-Homocysteine <=> 2 L-Methionine (R11063, EC 2.1.1.10). Catalysed by homocysteine S-methyltransferase: mmuM (MU858_28560).
Ammonia <=> L-Glutamine. L-Glutamine + H2O <=> L-Glutamate + Ammonia (R00256, EC 3.5.1.2, 6.3.5.5). Catalysed by glutaminase: glsA (MU858_02460), glsA (MU858_15570); carbamoyl-phosphate synthase large subunit: carB; phosphoribosylformylglycinamidine synthase subunit PurQ / glutaminase: purQ (MU858_01700).
ATP + Glycerol <=> ADP + sn-Glycerol 3-phosphate (R00847, EC 2.7.1.30). Catalysed by glycerol kinase: glpK (MU858_05325).
ADP <=> ATP. ATP + NDP <=> ADP + Nucleoside triphosphate (R00331, EC 2.7.4.6). Catalysed by nucleoside-diphosphate kinase: ndk (MU858_07605).
N-Acetyl-L-glutamate 5-semialdehyde <=> N-Acetyl-L-glutamate 5-phosphate. N-Acetyl-L-glutamate 5-semialdehyde + Orthophosphate + NADP+ <=> N-Acetyl-L-glutamate 5-phosphate + NADPH + H+ (R03443, EC 1.2.1.38). Catalysed by N-acetyl-gamma-glutamyl-phosphate reductase: argC (MU858_20770).
sn-Glycerol 3-phosphate <=> Glycerone phosphate. sn-Glycerol 3-phosphate + NAD+ <=> Glycerone phosphate + NADH + H+ (R00842, EC 1.1.1.94). Catalysed by glycerol-3-phosphate dehydrogenase (NAD(P)+): gpsA (MU858_07555).
sn-Glycerol 3-phosphate <=> Glycerone phosphate. sn-Glycerol 3-phosphate + NADP+ <=> Glycerone phosphate + NADPH + H+ (R00844, EC 1.1.1.94). Catalysed by glycerol-3-phosphate dehydrogenase (NAD(P)+): gpsA.
sn-Glycerol 3-phosphate <=> Glycerone phosphate. sn-Glycerol 3-phosphate + FAD <=> Glycerone phosphate + FADH2 (R00848, EC 1.1.5.3). Catalysed by glycerol-3-phosphate dehydrogenase: glpD (MU858_05330).
D-Fructose 6-phosphate <=> D-Fructose 1,6-bisphosphate. ATP + D-Fructose 6-phosphate <=> ADP + D-Fructose 1,6-bisphosphate (R00756, EC 2.7.1.11). Catalysed by 6-phosphofructokinase 1: pfkA (MU858_23390).
D-Glyceraldehyde 3-phosphate <=> Glycerone phosphate (R01015, EC 5.3.1.1). Catalysed by triosephosphate isomerase (TIM): tpiA (MU858_25930).
D-Glyceraldehyde 3-phosphate <=> 3-Phospho-D-glyceroyl phosphate. D-Glyceraldehyde 3-phosphate + Orthophosphate + NAD+ <=> 3-Phospho-D-glyceroyl phosphate + NADH + H+ (R01061, EC 1.2.1.12, 1.2.1.59). Catalysed by glyceraldehyde 3-phosphate dehydrogenase (phosphorylating): gap (MU858_25940); glyceraldehyde-3-phosphate dehydrogenase (NAD(P)+) (phosphorylating): MU858_23310.
D-Glyceraldehyde 3-phosphate <=> 3-Phospho-D-glyceroyl phosphate. D-Glyceraldehyde 3-phosphate + Orthophosphate + NADP+ <=> 3-Phospho-D-glyceroyl phosphate + NADPH + H+ (R01063, EC 1.2.1.59). Catalysed by glyceraldehyde-3-phosphate dehydrogenase (NAD(P)+) (phosphorylating): MU858_23310.
D-Glyceraldehyde 3-phosphate + D-Fructose 6-phosphate <=> D-Erythrose 4-phosphate + D-Xylulose 5-phosphate. D-Fructose 6-phosphate + D-Glyceraldehyde 3-phosphate <=> D-Erythrose 4-phosphate + D-Xylulose 5-phosphate (R01067, EC 2.2.1.1). Catalysed by transketolase: tkt (MU858_18445).
D-Glyceraldehyde 3-phosphate + Sedoheptulose 7-phosphate <=> D-Xylulose 5-phosphate + D-Ribose 5-phosphate. Sedoheptulose 7-phosphate + D-Glyceraldehyde 3-phosphate <=> D-Ribose 5-phosphate + D-Xylulose 5-phosphate (R01641, EC 2.2.1.1). Catalysed by transketolase: tkt.
D-Ribose 5-phosphate <=> D-Ribulose 5-phosphate (R01056, EC 5.3.1.6). Catalysed by ribose 5-phosphate isomerase A: rpiA (MU858_13290).
D-Fructose 6-phosphate <=> D-Fructose 1,6-bisphosphate. D-Fructose 1,6-bisphosphate + H2O <=> D-Fructose 6-phosphate + Orthophosphate (R00762, EC 3.1.3.11). Catalysed by fructose-1,6-bisphosphatase II: glpX (MU858_25260), glpX (MU858_26950).
2-Oxoadipate <=> Glutaryl-CoA. 2-Oxoadipate + CoA + NAD+ <=> Glutaryl-CoA + CO2 + NADH + H+ (R01933, EC 1.2.1.-). Catalysed by dihydrolipoyl dehydrogenase: lpdA; 2-oxoglutarate dehydrogenase E2 component (dihydrolipoamide succinyltransferase): odhB.
S-Adenosyl-L-methionine <=> S-Adenosylmethioninamine. S-Adenosyl-L-methionine + H+ <=> S-Adenosylmethioninamine + CO2 (R00178, EC 4.1.1.50). Catalysed by S-adenosylmethionine decarboxylase: speH1 (MU858_23305), speD (MU858_26330).
2,3,4,5-Tetrahydrodipicolinate <=> N-Acetyl-L-2-amino-6-oxopimelate. 2,3,4,5-Tetrahydrodipicolinate + Acetyl-CoA + H2O <=> N-Acetyl-L-2-amino-6-oxopimelate + CoA (R04364, EC 2.3.1.89). Catalysed by tetrahydrodipicolinate N-acetyltransferase: dapD (MU858_19965).
L-Arginine <=> Urea + L-Ornithine. L-Arginine + H2O <=> L-Ornithine + Urea (R00551, EC 3.5.3.1). Catalysed by arginase: rocF (MU858_00945).
L-Arginine <=> L-Citrulline. L-Arginine + H2O <=> L-Citrulline + Ammonia (R00552, EC 3.5.3.6). Catalysed by arginine deiminase: arcA (MU858_02090).
Agmatine <=> Putrescine. Agmatine + H2O <=> Putrescine + Urea (R01157, EC 3.5.3.11). Catalysed by agmatinase: speB (MU858_27115).
Isocitrate <=> Oxalosuccinate. Isocitrate + NADP+ <=> Oxalosuccinate + NADPH + H+ (R01899, EC 1.1.1.42). Catalysed by isocitrate dehydrogenase: icd (MU858_23360).
Oxalosuccinate <=> 2-Oxoglutarate. Oxalosuccinate <=> 2-Oxoglutarate + CO2 (R00268, EC 1.1.1.42). Catalysed by isocitrate dehydrogenase: icd.
(S)-Malate <=> Fumarate. (S)-Malate <=> Fumarate + H2O (R01082, EC 4.2.1.2). Catalysed by fumarate hydratase, class II: fumC (MU858_08630).
beta-D-Glucose 6-phosphate <=> D-Glucono-1,5-lactone 6-phosphate. beta-D-Glucose 6-phosphate + NADP+ <=> D-Glucono-1,5-lactone 6-phosphate + NADPH + H+ (R02736, EC 1.1.1.363, 1.1.1.49). Catalysed by glucose-6-phosphate 1-dehydrogenase: zwf (MU858_17160).
6-Phospho-D-gluconate <=> D-Ribulose 5-phosphate. 6-Phospho-D-gluconate + NADP+ <=> D-Ribulose 5-phosphate + CO2 + NADPH + H+ (R01528, EC 1.1.1.44). Catalysed by 6-phosphogluconate dehydrogenase: gnd (MU858_11275), gnd (MU858_17155).
6-Phospho-D-gluconate <=> D-Ribulose 5-phosphate. 6-Phospho-D-gluconate + NAD+ <=> D-Ribulose 5-phosphate + CO2 + NADH + H+ (R10221, EC 1.1.1.343). Catalysed by 6-phosphogluconate dehydrogenase: gnd.
beta-D-Glucose 6-phosphate <=> D-Glucono-1,5-lactone 6-phosphate. beta-D-Glucose 6-phosphate + NAD+ <=> D-Glucono-1,5-lactone 6-phosphate + NADH + H+ (R10907, EC 1.1.1.363). Catalysed by glucose-6-phosphate 1-dehydrogenase: zwf.
myo-Inositol <=> 2,4,6/3,5-Pentahydroxycyclohexanone. myo-Inositol + NAD+ <=> 2,4,6/3,5-Pentahydroxycyclohexanone + NADH + H+ (R01183, EC 1.1.1.18). Catalysed by myo-inositol 2-dehydrogenase / D-chiro-inositol 1-dehydrogenase: iolG (MU858_28160).
Starch <=> D-Glucose 1-phosphate. Starch + Orthophosphate <=> Amylose + D-Glucose 1-phosphate (R02111, EC 2.4.1.1). Catalysed by pullulanase: pulA (MU858_13600), pulA (MU858_23955).
O-Succinyl-L-homoserine <=> Succinate + L-Cystathionine. O-Succinyl-L-homoserine + L-Cysteine <=> L-Cystathionine + Succinate (R03260, EC 2.5.1.48). Catalysed by cystathionine gamma-synthase: metI (MU858_21665).
Succinate <=> Succinyl-CoA. ATP + Succinate + CoA <=> ADP + Orthophosphate + Succinyl-CoA (R00405, EC 6.2.1.5). Catalysed by succinyl-CoA synthetase alpha subunit: sucD (MU858_19230); succinyl-CoA synthetase beta subunit: sucC (MU858_19235).
Succinate <=> Fumarate. Quinone + Succinate <=> Hydroquinone + Fumarate (R02164, EC 1.3.5.1). Catalysed by succinate dehydrogenase iron-sulfur subunit: sdhB (MU858_22975).
L-Threonine <=> 2-Oxobutanoate. L-Threonine <=> 2-Oxobutanoate + Ammonia (R00996, EC 4.3.1.19). Catalysed by threonine dehydratase: ilvA, tdcB.
Penicillin <=> Penicilloic acid. Penicillin + H2O <=> Penicilloic acid (R06363, EC 3.5.2.6). Catalysed by beta-lactamase class A: bla (MU858_12335).
Aminofructose 6-phosphate <=> Iminoerythrose 4-phosphate. Aminofructose 6-phosphate + D-Ribose 5-phosphate <=> Iminoerythrose 4-phosphate + Sedoheptulose 7-phosphate (R06590, EC 2.2.1.1). Catalysed by transketolase: tkt.
IMP <=> 1-(5'-Phosphoribosyl)-5-formamido-4-imidazolecarboxamide. IMP + H2O <=> 1-(5'-Phosphoribosyl)-5-formamido-4-imidazolecarboxamide (R01127, EC 3.5.4.10). Catalysed by phosphoribosylaminoimidazolecarboxamide formyltransferase / IMP cyclohydrolase: purH (MU858_01725).
Xanthosine 5'-phosphate <=> Xanthine. Xanthosine 5'-phosphate + Diphosphate <=> Xanthine + 5-Phospho-alpha-D-ribose 1-diphosphate (R02142, EC 2.4.2.8). Catalysed by hypoxanthine phosphoribosyltransferase: hpt (MU858_00365), hpt (MU858_24540).
Xanthosine <=> Xanthine. Xanthosine + Orthophosphate <=> Xanthine + alpha-D-Ribose 1-phosphate (R02297, EC 2.4.2.1). Catalysed by purine-nucleoside phosphorylase: deoD (MU858_07340).
L-Asparagine <=> L-Aspartate. L-Asparagine + H2O <=> L-Aspartate + Ammonia (R00485, EC 3.5.1.1). Catalysed by L-asparaginase: ansA (MU858_07505), ansA (MU858_15430).
Sulfate <=> Adenylyl sulfate. ATP + Sulfate <=> Diphosphate + Adenylyl sulfate (R00529, EC 2.7.7.4). Catalysed by sulfate adenylyltransferase: sat (MU858_07135).
L-Asparagine <=> L-Aspartate. ATP + L-Aspartate + L-Glutamine + H2O <=> AMP + Diphosphate + L-Asparagine + L-Glutamate (R00578, EC 6.3.5.4). Catalysed by asparagine synthase (glutamine-hydrolysing): asnB (MU858_05860), asnB (MU858_08555), asnB (MU858_11175).
Ethanol <=> Acetaldehyde. Ethanol + NAD+ <=> Acetaldehyde + NADH + H+ (R00754, EC 1.1.1.1). Catalysed by acetaldehyde dehydrogenase / alcohol dehydrogenase: adhE (MU858_22215).
5-Phosphoribosylamine <=> 5-Phospho-alpha-D-ribose 1-diphosphate. 5-Phosphoribosylamine + Diphosphate + L-Glutamate <=> L-Glutamine + 5-Phospho-alpha-D-ribose 1-diphosphate + H2O (R01072, EC 2.4.2.14). Catalysed by amidophosphoribosyltransferase: purF (MU858_01710).
Butanoyl-CoA <=> Crotonoyl-CoA. Butanoyl-CoA + FAD <=> FADH2 + Crotonoyl-CoA (R01175, EC 1.3.8.1). Catalysed by butyryl-CoA dehydrogenase: acdA (MU858_26990).
(R,R)-Butane-2,3-diol <=> (R)-Acetoin. (R,R)-Butane-2,3-diol + NAD+ <=> (R)-Acetoin + NADH + H+ (R02946, EC 1.1.1.4). Catalysed by (R,R)-butanediol dehydrogenase / meso-butanediol dehydrogenase / diacetyl reductase: bdhA (MU858_03380).
(S)-2-Methylbutanoyl-CoA <=> 2-Methylbut-2-enoyl-CoA. (S)-2-Methylbutanoyl-CoA + Acceptor <=> 2-Methylbut-2-enoyl-CoA + Reduced acceptor (R03172, EC 1.3.8.1). Catalysed by butyryl-CoA dehydrogenase: acdA.
5'-Phosphoribosyl-N-formylglycinamide <=> 2-(Formamido)-N1-(5'-phosphoribosyl)acetamidine. ATP + 5'-Phosphoribosyl-N-formylglycinamide + L-Glutamine + H2O <=> ADP + Orthophosphate + 2-(Formamido)-N1-(5'-phosphoribosyl)acetamidine + L-Glutamate (R04463, EC 6.3.5.3). Catalysed by phosphoribosylformylglycinamidine synthase subunit PurS: purS (MU858_01695); phosphoribosylformylglycinamidine synthase subunit PurQ / glutaminase: purQ; phosphoribosylformylglycinamidine synthase subunit PurL: purL (MU858_01705).
2-(Formamido)-N1-(5'-phosphoribosyl)acetamidine <=> Aminoimidazole ribotide. ATP + 2-(Formamido)-N1-(5'-phosphoribosyl)acetamidine <=> ADP + Orthophosphate + Aminoimidazole ribotide (R04208, EC 6.3.3.1). Catalysed by phosphoribosylformylglycinamidine cyclo-ligase: purM (MU858_01715).
Aminoimidazole ribotide <=> 5-Carboxyamino-1-(5-phospho-D-ribosyl)imidazole. ATP + Aminoimidazole ribotide + HCO3- <=> ADP + Orthophosphate + 5-Carboxyamino-1-(5-phospho-D-ribosyl)imidazole (R07404, EC 6.3.4.18). Catalysed by 5-(carboxyamino)imidazole ribonucleotide synthase: purK (MU858_01680).
1-(5'-Phosphoribosyl)-5-amino-4-(N-succinocarboxamide)-imidazole <=> 1-(5'-Phosphoribosyl)-5-amino-4-imidazolecarboxamide. 1-(5'-Phosphoribosyl)-5-amino-4-(N-succinocarboxamide)-imidazole <=> Fumarate + 1-(5'-Phosphoribosyl)-5-amino-4-imidazolecarboxamide (R04559, EC 4.3.2.2). Catalysed by adenylosuccinate lyase: purB (MU858_01685).
1-(5'-Phosphoribosyl)-5-amino-4-imidazolecarboxamide <=> 1-(5'-Phosphoribosyl)-5-formamido-4-imidazolecarboxamide. 10-Formyltetrahydrofolate + 1-(5'-Phosphoribosyl)-5-amino-4-imidazolecarboxamide <=> Tetrahydrofolate + 1-(5'-Phosphoribosyl)-5-formamido-4-imidazolecarboxamide (R04560, EC 2.1.2.3). Catalysed by phosphoribosylaminoimidazolecarboxamide formyltransferase / IMP cyclohydrolase: purH.
meso-2,3-Butanediol <=> (S)-Acetoin. meso-2,3-Butanediol + NAD+ <=> (S)-Acetoin + NADH + H+ (R10504, EC 1.1.1.-). Catalysed by (R,R)-butanediol dehydrogenase / meso-butanediol dehydrogenase / diacetyl reductase: bdhA.
D-Fructose <=> D-Fructose 6-phosphate. ATP + D-Fructose <=> ADP + D-Fructose 6-phosphate (R00760, EC 2.7.1.4). Catalysed by fructokinase: scrK (MU858_03875).
(S)-3-Methyl-2-oxopentanoic acid + Enzyme N6-(lipoyl)lysine <=> [Dihydrolipoyllysine-residue (2-methylpropanoyl)transferase] S-(2-methylbutanoyl)dihydrolipoyllysine + CO2 (R04225, EC 1.2.4.4). Catalysed by 2-oxoisovalerate dehydrogenase E1 component subunit alpha: bfmBAA (MU858_20895).
Enzyme N6-(dihydrolipoyl)lysine + NAD+ <=> Enzyme N6-(lipoyl)lysine + NADH + H+ (R07618, EC 1.8.1.4). Catalysed by dihydrolipoyl dehydrogenase: lpdA.

Modules complete in this genome
Lysine biosynthesis, DAP aminotransferase pathway, aspartate => lysine (M00527)
Cysteine biosynthesis, serine => cysteine (M00021)
Histidine biosynthesis, PRPP => histidine (M00026)
Glyoxylate cycle (M00012)
Menaquinone biosynthesis, chorismate (+ polyprenyl-PP) => menaquinol (M00116)
C5 isoprenoid biosynthesis, non-mevalonate pathway (M00096)
